One subsystem of AGORA2 Staphylococcus aureus subsp aureus LGA251, a genome-scale metabolic model of Staphylococcus aureus subsp aureus LGA251, version 2.01: 124 reactions and 11 genes.

1. 2-methylpropionyl-ACPmalonyl-[acyl-carrier-protein] C-acyltransferase (decarboxylating), EC 2.3.1.41
   2-methylpropionyl-ACP,isobutyryl-ACP + proton + Malonyl-[acyl-carrier protein] => 4-methyl-3-oxo-pentanoyl-ACP + acyl carrier protein + Carbon dioxide  (cytosol)
   Genes: SARLGA251_RS04870 and SARLGA251_RS04865
   MetaNetX MNXR47568

2. 4-methyl-3-oxo-pentanoyl-ACPNADP+ oxidoreductase, EC 1.1.1.100
   4-methyl-3-oxo-pentanoyl-ACP + proton + Nicotinamide adenine dinucleotide phosphate - reduced <=> 4-methyl-3-hydroxy-pentanoyl-ACP + Nicotinamide adenine dinucleotide phosphate  (cytosol)
   Genes: SARLGA251_RS06160
   MetaNetX MNXR27684

3. 3-methylbutanoyl-ACPmalonyl-[acyl-carrier-protein] C-acyltransferase (decarboxylating), EC 2.3.1.41
   3-methylbutanoyl-ACP,isovaleryl-ACP + proton + Malonyl-[acyl-carrier protein] => 5-methyl-3-oxo-hexanoyl-ACP + acyl carrier protein + Carbon dioxide  (cytosol)
   Genes: SARLGA251_RS04865 and SARLGA251_RS04870
   MetaNetX MNXR47561

4. 5-methyl-3-oxo-hexanoyl-ACPNADP+ oxidoreductase, EC 1.1.1.100
   5-methyl-3-oxo-hexanoyl-ACP + proton + Nicotinamide adenine dinucleotide phosphate - reduced <=> 5-methyl-3-hydroxy-hexanoyl-ACP + Nicotinamide adenine dinucleotide phosphate  (cytosol)
   Genes: SARLGA251_RS06160
   MetaNetX MNXR27659

5. 5-methyl-3-hydroxy-hexanoyl-ACP hydro-lyase, EC 4.2.1.59
   5-methyl-3-hydroxy-hexanoyl-ACP => 5-methyl-trans-hex-2-enoyl-ACP + Water  (cytosol)
   MetaNetX MNXR27660

6. 5-methyl-trans-hex-2-enoyl-ACPNAD+ oxidoreductase (A-specific), EC 1.3.1.9
   5-methyl-trans-hex-2-enoyl-ACP + proton + Nicotinamide adenine dinucleotide - reduced => 5-methyl-hexanoyl-ACP + Nicotinamide adenine dinucleotide  (cytosol)
   Genes: SARLGA251_RS05000
   MetaNetX MNXR27713

7. 5-methyl-hexanoyl-ACPmalonyl-[acyl-carrier-protein] C-acyltransferase (decarboxylating), EC 2.3.1.41
   5-methyl-hexanoyl-ACP + proton + Malonyl-[acyl-carrier protein] => 7-methyl-3-oxo-octanoyl-ACP + acyl carrier protein + Carbon dioxide  (cytosol)
   Genes: SARLGA251_RS04870 and SARLGA251_RS04865
   MetaNetX MNXR47562

8. 7-methyl-3-oxo-octanoyl-ACPNADP+ oxidoreductase, EC 1.1.1.100
   7-methyl-3-oxo-octanoyl-ACP + proton + Nicotinamide adenine dinucleotide phosphate - reduced <=> 7-methyl-3-hydroxy-octanoyl-ACP + Nicotinamide adenine dinucleotide phosphate  (cytosol)
   Genes: SARLGA251_RS06160
   MetaNetX MNXR27663

9. 7-methyl-3-hydroxy-octanoyl-ACP hydro-lyase, EC 4.2.1.59
   7-methyl-3-hydroxy-octanoyl-ACP => 7-methyl-trans-oct-2-enoyl-ACP + Water  (cytosol)
   MetaNetX MNXR27664

10. 7-methyl-trans-oct-2-enoyl-ACPNAD+ oxidoreductase (A-specific), EC 1.3.1.9
   7-methyl-trans-oct-2-enoyl-ACP + proton + Nicotinamide adenine dinucleotide - reduced => 7-methyl-octanoyl-ACP + Nicotinamide adenine dinucleotide  (cytosol)
   Genes: SARLGA251_RS05000
   MetaNetX MNXR27714

11. 7-methyl-octanoyl-ACPmalonyl-[acyl-carrier-protein] C-acyltransferase (decarboxylating), EC 2.3.1.41
   7-methyl-octanoyl-ACP + proton + Malonyl-[acyl-carrier protein] => 9-methyl-3-oxo-decanoyl-ACP + acyl carrier protein + Carbon dioxide  (cytosol)
   Genes: SARLGA251_RS04870 and SARLGA251_RS04865
   MetaNetX MNXR47563

12. 9-methyl-3-oxo-decanoyl-ACPNADP+ oxidoreductase, EC 1.1.1.100
   9-methyl-3-oxo-decanoyl-ACP + proton + Nicotinamide adenine dinucleotide phosphate - reduced <=> 9-methyl-3-hydroxy-decanoyl-ACP + Nicotinamide adenine dinucleotide phosphate  (cytosol)
   Genes: SARLGA251_RS06160
   MetaNetX MNXR27667

13. 9-methyl-3-hydroxy-decanoyl-ACP hydro-lyase, EC 4.2.1.59
   9-methyl-3-hydroxy-decanoyl-ACP => 9-methyl-trans-dec-2-enoyl-ACP + Water  (cytosol)
   MetaNetX MNXR27668

14. 9-methyl-trans-dec-2-enoyl-ACPNAD+ oxidoreductase (A-specific), EC 1.3.1.9
   9-methyl-trans-dec-2-enoyl-ACP + proton + Nicotinamide adenine dinucleotide - reduced => 9-methyl-decanoyl-ACP + Nicotinamide adenine dinucleotide  (cytosol)
   Genes: SARLGA251_RS05000
   MetaNetX MNXR27715

15. 9-methyl-decanoyl-ACPmalonyl-[acyl-carrier-protein] C-acyltransferase (decarboxylating), EC 2.3.1.41
   9-methyl-decanoyl-ACP + proton + Malonyl-[acyl-carrier protein] => 11-methyl-3-oxo-dodecanoyl-ACP + acyl carrier protein + Carbon dioxide  (cytosol)
   Genes: SARLGA251_RS04865 and SARLGA251_RS04870
   MetaNetX MNXR47564

16. 11-methyl-3-oxo-dodecanoyl-ACPNADP+ oxidoreductase, EC 1.1.1.100
   11-methyl-3-oxo-dodecanoyl-ACP + proton + Nicotinamide adenine dinucleotide phosphate - reduced <=> 11-methyl-3-hydroxy-dodecanoyl-ACP + Nicotinamide adenine dinucleotide phosphate  (cytosol)
   Genes: SARLGA251_RS06160
   MetaNetX MNXR27671

17. 11-methyl-3-hydroxy-dodecanoyl-ACP hydro-lyase, EC 4.2.1.59
   11-methyl-3-hydroxy-dodecanoyl-ACP => 11-methyl-trans-dodec-2-enoyl-ACP + Water  (cytosol)
   MetaNetX MNXR27672

18. 11-methyl-trans-dodec-2-enoyl-ACPNAD+ oxidoreductase (A-specific), EC 1.3.1.9
   11-methyl-trans-dodec-2-enoyl-ACP + proton + Nicotinamide adenine dinucleotide - reduced => 11-methyl-dodecanoyl-ACP + Nicotinamide adenine dinucleotide  (cytosol)
   Genes: SARLGA251_RS05000
   MetaNetX MNXR27716

19. 11-methyl-dodecanoyl-ACPmalonyl-[acyl-carrier-protein] C-acyltransferase (decarboxylating), EC 2.3.1.41
   11-methyl-dodecanoyl-ACP + proton + Malonyl-[acyl-carrier protein] => 13-methyl-3-oxo-tetra-decanoyl-ACP + acyl carrier protein + Carbon dioxide  (cytosol)
   Genes: SARLGA251_RS04865 and SARLGA251_RS04870
   MetaNetX MNXR47565

20. 13-methyl-3-oxo-tetra-decanoyl-ACPNADP+ oxidoreductase, EC 1.1.1.100
   13-methyl-3-oxo-tetra-decanoyl-ACP + proton + Nicotinamide adenine dinucleotide phosphate - reduced <=> 13-methyl-3-hydroxy-tetra-decanoyl-ACP + Nicotinamide adenine dinucleotide phosphate  (cytosol)
   Genes: SARLGA251_RS06160
   MetaNetX MNXR27675

21. 13-methyl-3-hydroxy-tetra-decanoyl-ACP hydro-lyase, EC 4.2.1.59
   13-methyl-3-hydroxy-tetra-decanoyl-ACP => 13-methyl-trans-tetra-dec-2-enoyl-ACP + Water  (cytosol)
   MetaNetX MNXR27676

22. 13-methyl-trans-tetra-dec-2-enoyl-ACPNAD+ oxidoreductase (A-specific), EC 1.3.1.9
   13-methyl-trans-tetra-dec-2-enoyl-ACP + proton + Nicotinamide adenine dinucleotide - reduced => 13-methyl-tetra-decanoyl-ACP + Nicotinamide adenine dinucleotide  (cytosol)
   Genes: SARLGA251_RS05000
   MetaNetX MNXR27717

23. 13-methyl-tetra-decanoyl-ACPmalonyl-[acyl-carrier-protein] C-acyltransferase (decarboxylating), EC 2.3.1.41
   13-methyl-tetra-decanoyl-ACP + proton + Malonyl-[acyl-carrier protein] => 15-methyl-3-oxo-hexa-decanoyl-ACP + acyl carrier protein + Carbon dioxide  (cytosol)
   Genes: SARLGA251_RS04870 and SARLGA251_RS04865
   MetaNetX MNXR47566

24. 15-methyl-3-oxo-hexa-decanoyl-ACPNADP+ oxidoreductase, EC 1.1.1.100
   15-methyl-3-oxo-hexa-decanoyl-ACP + proton + Nicotinamide adenine dinucleotide phosphate - reduced <=> 15-methyl-3-hydroxy-hexa-decanoyl-ACP + Nicotinamide adenine dinucleotide phosphate  (cytosol)
   Genes: SARLGA251_RS06160
   MetaNetX MNXR27679

25. 15-methyl-3-hydroxy-hexa-decanoyl-ACP hydro-lyase, EC 4.2.1.59
   15-methyl-3-hydroxy-hexa-decanoyl-ACP => 15-methyl-trans-hexa-dec-2-enoyl-ACP + Water  (cytosol)
   MetaNetX MNXR27680

26. 15-methyl-trans-hexa-dec-2-enoyl-ACPNAD+ oxidoreductase (A-specific), EC 1.3.1.9
   15-methyl-trans-hexa-dec-2-enoyl-ACP + proton + Nicotinamide adenine dinucleotide - reduced => 15-methyl-hexa-decanoyl-ACP + Nicotinamide adenine dinucleotide  (cytosol)
   Genes: SARLGA251_RS05000
   MetaNetX MNXR27718

27. 4-methyl-3-oxo-hexanoyl-ACPmalonyl-[acyl-carrier-protein] C-acyltransferase (decarboxylating), EC 2.3.1.41
   2-methylbutanoyl-ACP,2-methylbutyryl-ACP + proton + Malonyl-[acyl-carrier protein] => 4-methyl-3-oxo-hexanoyl-ACP + acyl carrier protein + Carbon dioxide  (cytosol)
   Genes: SARLGA251_RS04865 and SARLGA251_RS04870
   MetaNetX MNXR47554

28. 4-methyl-3-oxo-hexanoyl-ACPNADP+ oxidoreductase, EC 1.1.1.100
   4-methyl-3-oxo-hexanoyl-ACP + proton + Nicotinamide adenine dinucleotide phosphate - reduced <=> 4-methyl-3-hydroxy-hexanoyl-ACP + Nicotinamide adenine dinucleotide phosphate  (cytosol)
   Genes: SARLGA251_RS06160
   MetaNetX MNXR27634

29. 4-methyl-3-hydroxy-hexanoyl-ACP hydro-lyase, EC 4.2.1.59
   4-methyl-3-hydroxy-hexanoyl-ACP => 4-methyl-trans-hex-2-enoyl-ACP + Water  (cytosol)
   MetaNetX MNXR27635

30. 4-methyl-trans-hex-2-enoyl-ACPNAD+ oxidoreductase (A-specific), EC 1.3.1.9
   4-methyl-trans-hex-2-enoyl-ACP + proton + Nicotinamide adenine dinucleotide - reduced => 4-methyl-hexanoyl-ACP + Nicotinamide adenine dinucleotide  (cytosol)
   Genes: SARLGA251_RS05000
   MetaNetX MNXR27707

31. 4-methyl-hexanoyl-ACPmalonyl-[acyl-carrier-protein] C-acyltransferase (decarboxylating), EC 2.3.1.41
   4-methyl-hexanoyl-ACP + proton + Malonyl-[acyl-carrier protein] => 6-methyl-3-oxo-octanoyl-ACP + acyl carrier protein + Carbon dioxide  (cytosol)
   Genes: SARLGA251_RS04865 and SARLGA251_RS04870
   MetaNetX MNXR47555

32. 6-methyl-3-oxo-octanoyl-ACPNADP+ oxidoreductase, EC 1.1.1.100
   6-methyl-3-oxo-octanoyl-ACP + proton + Nicotinamide adenine dinucleotide phosphate - reduced <=> 6-methyl-3-hydroxy-octanoyl-ACP + Nicotinamide adenine dinucleotide phosphate  (cytosol)
   Genes: SARLGA251_RS06160
   MetaNetX MNXR27638

33. 6-methyl-3-hydroxy-octanoyl-ACP hydro-lyase, EC 4.2.1.59
   6-methyl-3-hydroxy-octanoyl-ACP => 6-methyl-trans-oct-2-enoyl-ACP + Water  (cytosol)
   MetaNetX MNXR27639

34. 6-methyl-trans-oct-2-enoyl-ACPNAD+ oxidoreductase (A-specific), EC 1.3.1.9
   6-methyl-trans-oct-2-enoyl-ACP + proton + Nicotinamide adenine dinucleotide - reduced => 6-methyl-octanoyl-ACP + Nicotinamide adenine dinucleotide  (cytosol)
   Genes: SARLGA251_RS05000
   MetaNetX MNXR27708

35. 6-methyl-octanoyl-ACPmalonyl-[acyl-carrier-protein] C-acyltransferase (decarboxylating), EC 2.3.1.41
   6-methyl-octanoyl-ACP + proton + Malonyl-[acyl-carrier protein] => 8-methyl-3-oxo-decanoyl-ACP + acyl carrier protein + Carbon dioxide  (cytosol)
   Genes: SARLGA251_RS04870 and SARLGA251_RS04865
   MetaNetX MNXR47556

36. 8-methyl-3-oxo-decanoyl-ACPNADP+ oxidoreductase, EC 1.1.1.100
   8-methyl-3-oxo-decanoyl-ACP + proton + Nicotinamide adenine dinucleotide phosphate - reduced <=> 8-methyl-3-hydroxy-decanoyl-ACP + Nicotinamide adenine dinucleotide phosphate  (cytosol)
   Genes: SARLGA251_RS06160
   MetaNetX MNXR27642

37. 8-methyl-3-hydroxy-decanoyl-ACP hydro-lyase, EC 4.2.1.59
   8-methyl-3-hydroxy-decanoyl-ACP => 8-methyl-trans-dec-2-enoyl-ACP + Water  (cytosol)
   MetaNetX MNXR27643

38. 8-methyl-trans-dec-2-enoyl-ACPNAD+ oxidoreductase (A-specific), EC 1.3.1.9
   8-methyl-trans-dec-2-enoyl-ACP + proton + Nicotinamide adenine dinucleotide - reduced => 8-methyl-decanoyl-ACP + Nicotinamide adenine dinucleotide  (cytosol)
   Genes: SARLGA251_RS05000
   MetaNetX MNXR27709

39. 8-methyl-decanoyl-ACPmalonyl-[acyl-carrier-protein] C-acyltransferase (decarboxylating), EC 2.3.1.41
   8-methyl-decanoyl-ACP + proton + Malonyl-[acyl-carrier protein] => 10-methyl-3-oxo-dodecanoyl-ACP + acyl carrier protein + Carbon dioxide  (cytosol)
   Genes: SARLGA251_RS04870 and SARLGA251_RS04865
   MetaNetX MNXR47557

40. 10-methyl-3-oxo-dodecanoyl-ACPNADP+ oxidoreductase, EC 1.1.1.100
   10-methyl-3-oxo-dodecanoyl-ACP + proton + Nicotinamide adenine dinucleotide phosphate - reduced <=> 10-methyl-3-hydroxy-dodecanoyl-ACP + Nicotinamide adenine dinucleotide phosphate  (cytosol)
   Genes: SARLGA251_RS06160
   MetaNetX MNXR27646

41. 10-methyl-3-hydroxy-dodecanoyl-ACP hydro-lyase, EC 4.2.1.59
   10-methyl-3-hydroxy-dodecanoyl-ACP => 10-methyl-trans-dodec-2-enoyl-ACP + Water  (cytosol)
   MetaNetX MNXR27647

42. 10-methyl-trans-dodec-2-enoyl-ACPNAD+ oxidoreductase (A-specific), EC 1.3.1.9
   10-methyl-trans-dodec-2-enoyl-ACP + proton + Nicotinamide adenine dinucleotide - reduced => 10-methyl-dodecanoyl-ACP + Nicotinamide adenine dinucleotide  (cytosol)
   Genes: SARLGA251_RS05000
   MetaNetX MNXR27710

43. 10-methyl-dodecanoyl-ACPmalonyl-[acyl-carrier-protein] C-acyltransferase (decarboxylating), EC 2.3.1.41
   10-methyl-dodecanoyl-ACP + proton + Malonyl-[acyl-carrier protein] => 12-methyl-3-oxo-tetra-decanoyl-ACP + acyl carrier protein + Carbon dioxide  (cytosol)
   Genes: SARLGA251_RS04865 and SARLGA251_RS04870
   MetaNetX MNXR47558

44. 12-methyl-3-oxo-tetra-decanoyl-ACPNADP+ oxidoreductase, EC 1.1.1.100
   12-methyl-3-oxo-tetra-decanoyl-ACP + proton + Nicotinamide adenine dinucleotide phosphate - reduced <=> 12-methyl-3-hydroxy-tetra-decanoyl-ACP + Nicotinamide adenine dinucleotide phosphate  (cytosol)
   Genes: SARLGA251_RS06160
   MetaNetX MNXR27650

45. 12-methyl-3-hydroxy-tetra-decanoyl-ACP hydro-lyase, EC 4.2.1.59
   12-methyl-3-hydroxy-tetra-decanoyl-ACP => 12-methyl-trans-tetra-dec-2-enoyl-ACP + Water  (cytosol)
   MetaNetX MNXR27651

46. 12-methyl-trans-tetra-dec-2-enoyl-ACPNAD+ oxidoreductase (A-specific), EC 1.3.1.9
   12-methyl-trans-tetra-dec-2-enoyl-ACP + proton + Nicotinamide adenine dinucleotide - reduced => 12-methyl-tetra-decanoyl-ACP + Nicotinamide adenine dinucleotide  (cytosol)
   Genes: SARLGA251_RS05000
   MetaNetX MNXR27711

47. 12-methyl-tetra-decanoyl-ACPmalonyl-[acyl-carrier-protein] C-acyltransferase (decarboxylating), EC 2.3.1.41
   12-methyl-tetra-decanoyl-ACP + proton + Malonyl-[acyl-carrier protein] => 14-methyl-3-oxo-hexa-decanoyl-ACP + acyl carrier protein + Carbon dioxide  (cytosol)
   Genes: SARLGA251_RS04865 and SARLGA251_RS04870
   MetaNetX MNXR47559

48. 14-methyl-3-oxo-hexa-decanoyl-ACPNADP+ oxidoreductase, EC 1.1.1.100
   14-methyl-3-oxo-hexa-decanoyl-ACP + proton + Nicotinamide adenine dinucleotide phosphate - reduced <=> 14-methyl-3-hydroxy-hexa-decanoyl-ACP + Nicotinamide adenine dinucleotide phosphate  (cytosol)
   Genes: SARLGA251_RS06160
   MetaNetX MNXR27654

49. 14-methyl-3-hydroxy-hexa-decanoyl-ACP hydro-lyase, EC 4.2.1.59
   14-methyl-3-hydroxy-hexa-decanoyl-ACP => 14-methyl-trans-hexa-dec-2-enoyl-ACP + Water  (cytosol)
   MetaNetX MNXR27655

50. 14-methyl-trans-hexa-dec-2-enoyl-ACPNAD+ oxidoreductase (A-specific), EC 1.3.1.9
   14-methyl-trans-hexa-dec-2-enoyl-ACP + proton + Nicotinamide adenine dinucleotide - reduced => 14-methyl-hexa-decanoyl-ACP + Nicotinamide adenine dinucleotide  (cytosol)
   Genes: SARLGA251_RS05000
   MetaNetX MNXR27712

51. acyl-CoA dehydrogenase (octanoyl-CoA), reversed, EC 1.3.8.7, 1.3.8.8
   proton + Nicotinamide adenine dinucleotide - reduced + trans-Oct-2-enoyl-CoA => Nicotinamide adenine dinucleotide + Octanoyl-CoA (n-C8:0CoA)  (cytosol)
   Genes: SARLGA251_RS00765 or SARLGA251_RS11450
   MetaNetX MNXR415

52. acyl-CoA dehydrogenase (decanoyl-CoA), reversed, EC 1.3.8.7, 1.3.8.8
   trans-Dec-2-enoyl-CoA + proton + Nicotinamide adenine dinucleotide - reduced => Decanoyl-CoA (n-C10:0CoA) + Nicotinamide adenine dinucleotide  (cytosol)
   Genes: SARLGA251_RS11450 or SARLGA251_RS00765
   MetaNetX MNXR417

53. acyl-CoA dehydrogenase (dodecanoyl-CoA), reversed, EC 1.3.8.7, 1.3.8.8
   trans-Dodec-2-enoyl-CoA + proton + Nicotinamide adenine dinucleotide - reduced => Dodecanoyl-CoA (n-C12:0CoA) + Nicotinamide adenine dinucleotide  (cytosol)
   Genes: SARLGA251_RS11450 or SARLGA251_RS00765
   MetaNetX MNXR419

54. acyl-CoA dehydrogenase (tetradecanoyl-CoA), reversed, EC 1.3.8.7, 1.3.8.8
   proton + Nicotinamide adenine dinucleotide - reduced + trans-Tetradec-2-enoyl-CoA => Nicotinamide adenine dinucleotide + Tetradecanoyl-CoA (n-C14:0CoA)  (cytosol)
   Genes: SARLGA251_RS00765 or SARLGA251_RS11450
   MetaNetX MNXR421

55. acyl-CoA dehydrogenase (hexadecanoyl-CoA), irreversible, EC 1.3.8.7, 1.3.8.8
   proton + trans-Hexadec-2-enoyl-CoA + Nicotinamide adenine dinucleotide - reduced => Nicotinamide adenine dinucleotide + Palmitoyl-CoA (n-C16:0CoA)  (cytosol)
   Genes: SARLGA251_RS11450 or SARLGA251_RS00765
   MetaNetX MNXR423

56. 10-methyl-trans-undec-2-enoyl-ACPNAD+ oxidoreductase (A-specific), EC 1.3.1.9
   10-methyl-trans-undec-2-enoyl-ACP + proton + Nicotinamide adenine dinucleotide - reduced => 10-methyl-undecanoyl-ACP + Nicotinamide adenine dinucleotide  (cytosol)
   Genes: SARLGA251_RS05000
   MetaNetX MNXR27722

57. 10-methyl-undecanoyl-ACPmalonyl-[acyl-carrier-protein] C-acyltransferase (decarboxylating), EC 2.3.1.41
   10-methyl-undecanoyl-ACP + proton + Malonyl-[acyl-carrier protein] => 12-methyl-3-oxo-tridecanoyl-ACP + acyl carrier protein + Carbon dioxide  (cytosol)
   Genes: SARLGA251_RS04865 and SARLGA251_RS04870
   MetaNetX MNXR47572

58. 12-methyl-3-oxo-tridecanoyl-ACPNADP+ oxidoreductase, EC 1.1.1.100
   12-methyl-3-oxo-tridecanoyl-ACP + proton + Nicotinamide adenine dinucleotide phosphate - reduced <=> 12-methyl-3-hydroxy-tridecanoyl-ACP + Nicotinamide adenine dinucleotide phosphate  (cytosol)
   Genes: SARLGA251_RS06160
   MetaNetX MNXR27700

59. 12-methyl-trans-tridec-2-enoyl-ACPNAD+ oxidoreductase (A-specific), EC 1.3.1.9
   12-methyl-trans-tridec-2-enoyl-ACP + proton + Nicotinamide adenine dinucleotide - reduced => 12-methyl-tridecanoyl-ACP + Nicotinamide adenine dinucleotide  (cytosol)
   Genes: SARLGA251_RS05000
   MetaNetX MNXR27723

60. 12-methyl-tridecanoyl-ACPmalonyl-[acyl-carrier-protein] C-acyltransferase (decarboxylating), EC 2.3.1.41
   12-methyl-tridecanoyl-ACP + proton + Malonyl-[acyl-carrier protein] => 14-methyl-3-oxo-pentadecanoyl-ACP + acyl carrier protein + Carbon dioxide  (cytosol)
   Genes: SARLGA251_RS04870 and SARLGA251_RS04865
   MetaNetX MNXR47573

61. 14-methyl-3-oxo-pentadecanoyl-ACPNADP+ oxidoreductase, EC 1.1.1.100
   14-methyl-3-oxo-pentadecanoyl-ACP + proton + Nicotinamide adenine dinucleotide phosphate - reduced <=> 14-methyl-3-hydroxy-pentadecanoyl-ACP + Nicotinamide adenine dinucleotide phosphate  (cytosol)
   Genes: SARLGA251_RS06160
   MetaNetX MNXR27704

62. 14-methyl-trans-pentadec-2-enoyl-ACPNAD+ oxidoreductase (A-specific), EC 1.3.1.9
   14-methyl-trans-pentadec-2-enoyl-ACP + proton + Nicotinamide adenine dinucleotide - reduced => 14-methyl-pentadecanoyl-ACP + Nicotinamide adenine dinucleotide  (cytosol)
   Genes: SARLGA251_RS05000
   MetaNetX MNXR27724

63. 4-methyl-trans-pent-2-enoyl-ACPNAD+ oxidoreductase (A-specific), EC 1.3.1.9
   4-methyl-trans-pent-2-enoyl-ACP + proton + Nicotinamide adenine dinucleotide - reduced => 4-methyl-pentanoyl-ACP + Nicotinamide adenine dinucleotide  (cytosol)
   Genes: SARLGA251_RS05000
   MetaNetX MNXR27719

64. 4-methyl-pentanoyl-ACPmalonyl-[acyl-carrier-protein] C-acyltransferase (decarboxylating), EC 2.3.1.41
   4-methyl-pentanoyl-ACP + proton + Malonyl-[acyl-carrier protein] => 6-methyl-3-oxo-heptanoyl-ACP + acyl carrier protein + Carbon dioxide  (cytosol)
   Genes: SARLGA251_RS04865 and SARLGA251_RS04870
   MetaNetX MNXR47569

65. 6-methyl-3-oxo-heptanoyl-ACPNADP+ oxidoreductase, EC 1.1.1.100
   6-methyl-3-oxo-heptanoyl-ACP + proton + Nicotinamide adenine dinucleotide phosphate - reduced <=> 6-methyl-3-hydroxy-heptanoyl-ACP + Nicotinamide adenine dinucleotide phosphate  (cytosol)
   Genes: SARLGA251_RS06160
   MetaNetX MNXR27688

66. 6-methyl-trans-hept-2-enoyl-ACPNAD+ oxidoreductase (A-specific), EC 1.3.1.9
   6-methyl-trans-hept-2-enoyl-ACP + proton + Nicotinamide adenine dinucleotide - reduced => 6-methyl-heptanoyl-ACP + Nicotinamide adenine dinucleotide  (cytosol)
   Genes: SARLGA251_RS05000
   MetaNetX MNXR27720

67. 6-methyl-heptanoyl-ACPmalonyl-[acyl-carrier-protein] C-acyltransferase (decarboxylating), EC 2.3.1.41
   6-methyl-heptanoyl-ACP + proton + Malonyl-[acyl-carrier protein] => 8-methyl-3-oxo-nonanoyl-ACP + acyl carrier protein + Carbon dioxide  (cytosol)
   Genes: SARLGA251_RS04865 and SARLGA251_RS04870
   MetaNetX MNXR47570

68. 8-methyl-3-oxo-nonanoyl-ACPNADP+ oxidoreductase, EC 1.1.1.100
   8-methyl-3-oxo-nonanoyl-ACP + proton + Nicotinamide adenine dinucleotide phosphate - reduced <=> 8-methyl-3-hydroxy-nonanoyl-ACP + Nicotinamide adenine dinucleotide phosphate  (cytosol)
   Genes: SARLGA251_RS06160
   MetaNetX MNXR27692

69. 8-methyl-trans-non-2-enoyl-ACPNAD+ oxidoreductase (A-specific), EC 1.3.1.9
   8-methyl-trans-non-2-enoyl-ACP + proton + Nicotinamide adenine dinucleotide - reduced => 8-methyl-nonanoyl-ACP + Nicotinamide adenine dinucleotide  (cytosol)
   Genes: SARLGA251_RS05000
   MetaNetX MNXR27721

70. 8-methyl-nonanoyl-ACPmalonyl-[acyl-carrier-protein] C-acyltransferase (decarboxylating), EC 2.3.1.41
   8-methyl-nonanoyl-ACP + proton + Malonyl-[acyl-carrier protein] => 10-methyl-3-oxo-undecanoyl-ACP + acyl carrier protein + Carbon dioxide  (cytosol)
   Genes: SARLGA251_RS04865 and SARLGA251_RS04870
   MetaNetX MNXR47571

71. 10-methyl-3-oxo-undecanoyl-ACPNADP+ oxidoreductase, EC 1.1.1.100
   10-methyl-3-oxo-undecanoyl-ACP + proton + Nicotinamide adenine dinucleotide phosphate - reduced <=> 10-methyl-3-hydroxy-undecanoyl-ACP + Nicotinamide adenine dinucleotide phosphate  (cytosol)
   Genes: SARLGA251_RS06160
   MetaNetX MNXR27696

72. 2-Methylprop-2-enoyl-CoA (2-Methylbut-2-enoyl-CoA), EC 4.2.1.17
   2-methylcrotonoyl-CoA(4-) + Water <=> (2S,3S)-3-hydroxy-2-methylbutanoyl-CoA(4-)  (cytosol)
   Genes: SARLGA251_RS01025
   MetaNetX MNXR1873

73. 3-hydroxyacyl-CoA dehydrogenase (2-Methylacetoacetyl-CoA), EC 1.1.1.35
   (2S,3S)-3-hydroxy-2-methylbutanoyl-CoA(4-) + Nicotinamide adenine dinucleotide <=> 2-methylacetoacetyl-CoA(4-) + proton + Nicotinamide adenine dinucleotide - reduced  (cytosol)
   Genes: SARLGA251_RS01025 and (SARLGA251_RS11775 or SARLGA251_RS01025)
   MetaNetX MNXR2909

74. Fatty-Acid- Coenzyme A Ligase (Tetradecanoate), EC 6.2.1.3
   ATP + Coenzyme A + tetradecanoate (n-C14:0) => AMP + Diphosphate + Tetradecanoyl-CoA (n-C14:0CoA)  (cytosol)
   Genes: SARLGA251_RS00780 or SARLGA251_RS01035 or SARLGA251_RS02795

75. C160 Fatty Acid Activation, EC 6.2.1.3
   ATP + Coenzyme A + Hexadecanoate (n-C16:0) => AMP + Palmitoyl-CoA (n-C16:0CoA) + Diphosphate  (cytosol)
   Genes: SARLGA251_RS02795 or SARLGA251_RS01035 or SARLGA251_RS00780

76. Fatty-Acid- Coenzyme A Ligase (Hexadecenoate)
   ATP + Coenzyme A + Hexadecenoate (n-C16:1) <=> AMP + Hexadecenoyl-CoA (n-C16:1CoA) + Diphosphate  (cytosol)
   Genes: SARLGA251_RS01035 or SARLGA251_RS00780 or SARLGA251_RS02795
   MetaNetX MNXR99156

77. C180 Fatty Acid Activation, EC 6.2.1.3
   ATP + Coenzyme A + octadecanoate (n-C18:0) => AMP + Diphosphate + Stearoyl-CoA (n-C18:0CoA)  (cytosol)
   Genes: SARLGA251_RS02795 or SARLGA251_RS00780 or SARLGA251_RS01035

78. C181 Fatty Acid Activation, EC 6.2.1.3
   ATP + Coenzyme A + octadecenoate (n-C18:1) => AMP + Octadecenoyl-CoA (n-C18:1CoA) + Diphosphate  (cytosol)
   Genes: SARLGA251_RS01035 or SARLGA251_RS00780 or SARLGA251_RS02795

79. fatty-acid--CoA ligase (ANTEISO15), EC 6.2.1.3
   ATP + Coenzyme A + Fatty acid (Anteiso-C15:0) <=> fa4coa,Anteiso-C15:0 CoA Anteisopentadecanoyl-CoA + AMP + Diphosphate  (cytosol)
   Genes: SARLGA251_RS00780 or SARLGA251_RS01035 or SARLGA251_RS02795
   MetaNetX MNXR27602

80. fatty-acid--CoA ligase (ANTEISO17), EC 6.2.1.3
   ATP + Coenzyme A + Fatty acid (Anteiso-C17:0) <=> fa12coa,Anteiso-C17:0 CoA Anteisoheptadecanoyl-CoA + AMP + Diphosphate  (cytosol)
   Genes: SARLGA251_RS02795 or SARLGA251_RS01035 or SARLGA251_RS00780
   MetaNetX MNXR27605

81. fatty-acid--CoA ligase (ISO14), EC 6.2.1.3
   ATP + Coenzyme A + Fatty acid (Iso-C14:0) <=> AMP + fa1coa,Iso-C14:0 CoA Isotetradecanoyl-CoA + Diphosphate  (cytosol)
   Genes: SARLGA251_RS01035 or SARLGA251_RS00780 or SARLGA251_RS02795
   MetaNetX MNXR27601

82. fatty-acid--CoA ligase (ISO15), EC 6.2.1.3
   ATP + Coenzyme A + Fatty acid (Iso-C15:0) <=> AMP + fa3coa,Iso-C15:0 CoA Isopentadecanoyl-CoA + Diphosphate  (cytosol)
   Genes: SARLGA251_RS02795 or SARLGA251_RS01035 or SARLGA251_RS00780
   MetaNetX MNXR27603

83. fatty-acid--CoA ligase (ISO16), EC 6.2.1.3
   ATP + Coenzyme A + Fatty acid (iso-C16:0) <=> AMP + fa6coa,Iso-C16:0 CoA Isohexadecanoyl-CoA + Diphosphate  (cytosol)
   Genes: SARLGA251_RS02795 or SARLGA251_RS00780 or SARLGA251_RS01035
   MetaNetX MNXR27604

84. fatty-acid--CoA ligase (ISO17), EC 6.2.1.3
   ATP + Coenzyme A + Fatty acid (Iso-C17:0) <=> AMP + fa11coa, Iso-C17:0 CoA Isoheptadecanoyl-CoA + Diphosphate  (cytosol)
   Genes: SARLGA251_RS00780 or SARLGA251_RS01035 or SARLGA251_RS02795
   MetaNetX MNXR27606

85. 3-hydroxyacyl-CoA dehydrogenase (acetoacetyl-CoA), EC 1.1.1.35
   Acetoacetyl-CoA + proton + Nicotinamide adenine dinucleotide - reduced <=> (S)-3-hydroxybutanoyl-CoA(4-) + Nicotinamide adenine dinucleotide  (cytosol)
   Genes: SARLGA251_RS01025 and (SARLGA251_RS01025 or SARLGA251_RS11775)
   MetaNetX MNXR2899

86. 3-hydroxyacyl-CoA dehydrogenase (3-oxohexanoyl-CoA), EC 1.1.1.35
   3-Oxohexanoyl-CoA + proton + Nicotinamide adenine dinucleotide - reduced <=> (S)-3-Hydroxyhexanoyl-CoA + Nicotinamide adenine dinucleotide  (cytosol)
   Genes: (SARLGA251_RS01025 or SARLGA251_RS11775) and SARLGA251_RS01025
   MetaNetX MNXR2901

87. 3-hydroxyacyl-CoA dehydrogenase (3-oxooctanoyl-CoA), EC 1.1.1.35
   3-Oxooctanoyl-CoA + proton + Nicotinamide adenine dinucleotide - reduced <=> (S)-3-Hydroxyoctanoyl-CoA + Nicotinamide adenine dinucleotide  (cytosol)
   Genes: SARLGA251_RS01025 and (SARLGA251_RS01025 or SARLGA251_RS11775)
   MetaNetX MNXR2902

88. 3-hydroxyacyl-CoA dehydrogenase (3-oxodecanoyl-CoA), EC 1.1.1.35
   3-Oxodecanoyl-CoA + proton + Nicotinamide adenine dinucleotide - reduced <=> (S)-3-Hydroxydecanoyl-CoA + Nicotinamide adenine dinucleotide  (cytosol)
   Genes: (SARLGA251_RS11775 or SARLGA251_RS01025) and SARLGA251_RS01025
   MetaNetX MNXR2903

89. 3-hydroxyacyl-CoA dehydrogenase (3-oxododecanoyl-CoA), EC 1.1.1.35
   3-Oxododecanoyl-CoA + proton + Nicotinamide adenine dinucleotide - reduced <=> (S)-3-Hydroxydodecanoyl-CoA + Nicotinamide adenine dinucleotide  (cytosol)
   Genes: SARLGA251_RS01025 and (SARLGA251_RS11775 or SARLGA251_RS01025)
   MetaNetX MNXR2904

90. 3-hydroxyacyl-CoA dehydrogenase (3-oxotetradecanoyl-CoA), EC 1.1.1.35
   3-Oxotetradecanoyl-CoA + proton + Nicotinamide adenine dinucleotide - reduced <=> (S)-3-Hydroxytetradecanoyl-CoA + Nicotinamide adenine dinucleotide  (cytosol)
   Genes: (SARLGA251_RS11775 or SARLGA251_RS01025) and SARLGA251_RS01025
   MetaNetX MNXR2905

91. 3-hydroxyacyl-CoA dehydrogenase (3-oxohexadecanoyl-CoA), EC 1.1.1.35
   3-oxopalmitoyl-CoA(4-) + proton + Nicotinamide adenine dinucleotide - reduced <=> (S)-3-Hydroxyhexadecanoyl-CoA + Nicotinamide adenine dinucleotide  (cytosol)
   Genes: SARLGA251_RS01025 and (SARLGA251_RS01025 or SARLGA251_RS11775)
   MetaNetX MNXR2906

92. 3-hydroxyadipyl-CoA dehydrogenase (NADH), EC 1.1.1.35
   (3S)-3-Hydroxyadipyl-CoA + Nicotinamide adenine dinucleotide => proton + Nicotinamide adenine dinucleotide - reduced + 3-Oxoadipyl-CoA  (cytosol)
   Genes: (SARLGA251_RS01025 or SARLGA251_RS11775) and SARLGA251_RS01025
   MetaNetX MNXR60328

93. beta-ketoacyl-ACP synthase, EC 2.3.1.41
   Acetyl-ACP + proton + Malonyl-[acyl-carrier protein] => acyl carrier protein + Acetoacetyl-ACP + Carbon dioxide  (cytosol)
   Genes: SARLGA251_RS04865 and SARLGA251_RS04870
   MetaNetX MNXR83172

94. 3-oxoacyl-[acyl-carrier-protein] reductase (n-C4:0), EC 1.1.1.100
   Acetoacetyl-ACP + proton + Nicotinamide adenine dinucleotide phosphate - reduced <=> (3R)-3-Hydroxyacyl-[acyl-carrier protein] + Nicotinamide adenine dinucleotide phosphate  (cytosol)
   Genes: SARLGA251_RS06160
   MetaNetX MNXR74285

95. 3-hydroxyacyl-[acyl-carrier-protein] dehydratase (n-C4:0), EC 4.2.1.59
   (3R)-3-Hydroxyacyl-[acyl-carrier protein] => But-2-enoyl-[acyl-carrier protein] + Water  (cytosol)
   MetaNetX MNXR71008

96. enoyl-[acyl-carrier-protein] reductase (NADH) (n-C4:0), EC 1.3.1.9
   But-2-enoyl-[acyl-carrier protein] + proton + Nicotinamide adenine dinucleotide - reduced => Butyryl-ACP (n-C4:0ACP) + Nicotinamide adenine dinucleotide  (cytosol)
   Genes: SARLGA251_RS05000

97. 3-oxoacyl-[acyl-carrier-protein] synthase (n-C6:0), EC 2.3.1.41
   Butyryl-ACP (n-C4:0ACP) + proton + Malonyl-[acyl-carrier protein] => 3-Oxohexanoyl-[acyl-carrier protein] + acyl carrier protein + Carbon dioxide  (cytosol)
   Genes: SARLGA251_RS04870 and SARLGA251_RS04865
   MetaNetX MNXR81385

98. 3-oxoacyl-[acyl-carrier-protein] reductase (n-C6:0), EC 1.1.1.100
   3-Oxohexanoyl-[acyl-carrier protein] + proton + Nicotinamide adenine dinucleotide phosphate - reduced <=> (R)-3-Hydroxyhexanoyl-[acyl-carrier protein] + Nicotinamide adenine dinucleotide phosphate  (cytosol)
   Genes: SARLGA251_RS06160
   MetaNetX MNXR68190

99. 3-hydroxyacyl-[acyl-carrier-protein] dehydratase (n-C6:0), EC 4.2.1.59
   (R)-3-Hydroxyhexanoyl-[acyl-carrier protein] => Water + trans-Hex-2-enoyl-[acyl-carrier protein]  (cytosol)
   MetaNetX MNXR68177

100. enoyl-[acyl-carrier-protein] reductase (NADH) (n-C6:0), EC 1.3.1.9
   proton + Nicotinamide adenine dinucleotide - reduced + trans-Hex-2-enoyl-[acyl-carrier protein] => Hexanoyl-ACP (n-C6:0ACP) + Nicotinamide adenine dinucleotide  (cytosol)
   Genes: SARLGA251_RS05000
   MetaNetX MNXR68780

101. 3-oxoacyl-[acyl-carrier-protein] synthase (n-C8:0), EC 2.3.1.41
   proton + Hexanoyl-ACP (n-C6:0ACP) + Malonyl-[acyl-carrier protein] => 3-Oxooctanoyl-[acyl-carrier protein] + acyl carrier protein + Carbon dioxide  (cytosol)
   Genes: SARLGA251_RS04870 and SARLGA251_RS04865
   MetaNetX MNXR81386

102. 3-oxoacyl-[acyl-carrier-protein] reductase (n-C8:0), EC 1.1.1.100
   3-Oxooctanoyl-[acyl-carrier protein] + proton + Nicotinamide adenine dinucleotide phosphate - reduced <=> (R)-3-Hydroxyoctanoyl-[acyl-carrier protein] + Nicotinamide adenine dinucleotide phosphate  (cytosol)
   Genes: SARLGA251_RS06160
   MetaNetX MNXR68191

103. 3-hydroxyacyl-[acyl-carrier-protein] dehydratase (n-C8:0), EC 4.2.1.59
   (R)-3-Hydroxyoctanoyl-[acyl-carrier protein] => Water + trans-Oct-2-enoyl-[acyl-carrier protein]  (cytosol)
   MetaNetX MNXR68178

104. enoyl-[acyl-carrier-protein] reductase (NADH) (n-C8:0), EC 1.3.1.9
   proton + Nicotinamide adenine dinucleotide - reduced + trans-Oct-2-enoyl-[acyl-carrier protein] => Nicotinamide adenine dinucleotide + Octanoyl-ACP (n-C8:0ACP)  (cytosol)
   Genes: SARLGA251_RS05000
   MetaNetX MNXR68782

105. 3-oxoacyl-[acyl-carrier-protein] synthase (n-C10:0), EC 2.3.1.41
   proton + Malonyl-[acyl-carrier protein] + Octanoyl-ACP (n-C8:0ACP) => 3-Oxodecanoyl-[acyl-carrier protein] + acyl carrier protein + Carbon dioxide  (cytosol)
   Genes: SARLGA251_RS04870 and SARLGA251_RS04865
   MetaNetX MNXR81380

106. 3-oxoacyl-[acyl-carrier-protein] reductase (n-C10:0), EC 1.1.1.100
   3-Oxodecanoyl-[acyl-carrier protein] + proton + Nicotinamide adenine dinucleotide phosphate - reduced <=> (R)-3-Hydroxydecanoyl-[acyl-carrier protein] + Nicotinamide adenine dinucleotide phosphate  (cytosol)
   Genes: SARLGA251_RS06160
   MetaNetX MNXR68183

107. 3-hydroxyacyl-[acyl-carrier-protein] dehydratase (n-C10:0), EC 4.2.1.59
   (R)-3-Hydroxydecanoyl-[acyl-carrier protein] => Water + trans-Dec-2-enoyl-[acyl-carrier protein]  (cytosol)
   MetaNetX MNXR68167

108. enoyl-[acyl-carrier-protein] reductase (NADH) (n-C10:0), EC 1.3.1.9
   proton + Nicotinamide adenine dinucleotide - reduced + trans-Dec-2-enoyl-[acyl-carrier protein] => Decanoyl-ACP (n-C10:0ACP) + Nicotinamide adenine dinucleotide  (cytosol)
   Genes: SARLGA251_RS05000
   MetaNetX MNXR68768

109. 3-oxoacyl-[acyl-carrier-protein] synthase (n-C12:0), EC 2.3.1.41
   Decanoyl-ACP (n-C10:0ACP) + proton + Malonyl-[acyl-carrier protein] => 3-Oxododecanoyl-[acyl-carrier protein] + acyl carrier protein + Carbon dioxide  (cytosol)
   Genes: SARLGA251_RS04870 and SARLGA251_RS04865
   MetaNetX MNXR81381

110. 3-oxoacyl-[acyl-carrier-protein] reductase (n-C12:0), EC 1.1.1.100
   3-Oxododecanoyl-[acyl-carrier protein] + proton + Nicotinamide adenine dinucleotide phosphate - reduced <=> (R)-3-Hydroxydodecanoyl-[acyl-carrier protein] + Nicotinamide adenine dinucleotide phosphate  (cytosol)
   Genes: SARLGA251_RS06160
   MetaNetX MNXR68184

111. 3-hydroxyacyl-[acyl-carrier-protein] dehydratase (n-C12:0), EC 4.2.1.59
   (R)-3-Hydroxydodecanoyl-[acyl-carrier protein] => Water + trans-Dodec-2-enoyl-[acyl-carrier protein]  (cytosol)
   MetaNetX MNXR68168

112. enoyl-[acyl-carrier-protein] reductase (NADH) (n-C12:0), EC 1.3.1.9
   proton + Nicotinamide adenine dinucleotide - reduced + trans-Dodec-2-enoyl-[acyl-carrier protein] => Dodecanoyl-ACP (n-C12:0ACP) + Nicotinamide adenine dinucleotide  (cytosol)
   Genes: SARLGA251_RS05000
   MetaNetX MNXR68770

113. 3-oxoacyl-[acyl-carrier-protein] synthase (n-C14:0), EC 2.3.1.41
   Dodecanoyl-ACP (n-C12:0ACP) + proton + Malonyl-[acyl-carrier protein] => 3-Oxotetradecanoyl-[acyl-carrier protein] + acyl carrier protein + Carbon dioxide  (cytosol)
   Genes: SARLGA251_RS04865 and SARLGA251_RS04870
   MetaNetX MNXR81382

114. 3-oxoacyl-[acyl-carrier-protein] reductase (n-C14:0), EC 1.1.1.100
   3-Oxotetradecanoyl-[acyl-carrier protein] + proton + Nicotinamide adenine dinucleotide phosphate - reduced <=> (R)-3-Hydroxytetradecanoyl-[acyl-carrier protein] + Nicotinamide adenine dinucleotide phosphate  (cytosol)
   Genes: SARLGA251_RS06160
   MetaNetX MNXR68185

115. 3-hydroxyacyl-[acyl-carrier-protein] dehydratase (n-C14:0), EC 4.2.1.59
   (R)-3-Hydroxytetradecanoyl-[acyl-carrier protein] => Water + trans-Tetradec-2-enoyl-[acyl-carrier protein]  (cytosol)
   MetaNetX MNXR68170

116. enoyl-[acyl-carrier-protein] reductase (NADH) (n-C14:0), EC 1.3.1.9
   proton + Nicotinamide adenine dinucleotide - reduced + trans-Tetradec-2-enoyl-[acyl-carrier protein] => Myristoyl-ACP (n-C14:0ACP) + Nicotinamide adenine dinucleotide  (cytosol)
   Genes: SARLGA251_RS05000
   MetaNetX MNXR68773

117. 3-oxoacyl-[acyl-carrier-protein] synthase (n-C16:0), EC 2.3.1.41
   proton + Malonyl-[acyl-carrier protein] + Myristoyl-ACP (n-C14:0ACP) => 3-Oxohexadecanoyl-[acyl-carrier protein] + acyl carrier protein + Carbon dioxide  (cytosol)
   Genes: SARLGA251_RS04865 and SARLGA251_RS04870
   MetaNetX MNXR81383

118. 3-oxoacyl-[acyl-carrier-protein] reductase (n-C16:0), EC 1.1.1.100
   3-Oxohexadecanoyl-[acyl-carrier protein] + proton + Nicotinamide adenine dinucleotide phosphate - reduced <=> R-3-hydroxypalmitoyl-[acyl-carrier protein] + Nicotinamide adenine dinucleotide phosphate  (cytosol)
   Genes: SARLGA251_RS06160
   MetaNetX MNXR68186

119. 3-hydroxyacyl-[acyl-carrier-protein] dehydratase (n-C16:0), EC 4.2.1.59
   R-3-hydroxypalmitoyl-[acyl-carrier protein] => Water + trans-Hexadec-2-enoyl-[acyl-carrier protein]  (cytosol)
   MetaNetX MNXR68172

120. enoyl-[acyl-carrier-protein] reductase (NADH) (n-C16:0), EC 1.3.1.9
   proton + Nicotinamide adenine dinucleotide - reduced + trans-Hexadec-2-enoyl-[acyl-carrier protein] => Nicotinamide adenine dinucleotide + Palmitoyl-ACP (n-C16:0ACP)  (cytosol)
   Genes: SARLGA251_RS05000
   MetaNetX MNXR74372

121. 3-oxoacyl-[acyl-carrier-protein] synthase (n-C18:0), EC 2.3.1.41
   proton + Malonyl-[acyl-carrier protein] + Palmitoyl-ACP (n-C16:0ACP) => 3-Oxooctadecanoyl-[acyl-carrier protein] + acyl carrier protein + Carbon dioxide  (cytosol)
   Genes: SARLGA251_RS04865 and SARLGA251_RS04870
   MetaNetX MNXR79893

122. 3-oxoacyl-[acyl-carrier-protein] reductase (n-C18:0), EC 1.1.1.100
   3-Oxooctadecanoyl-[acyl-carrier protein] + proton + Nicotinamide adenine dinucleotide phosphate - reduced <=> (R)-3-Hydroxyoctadecanoyl-[acyl-carrier protein] + Nicotinamide adenine dinucleotide phosphate  (cytosol)
   Genes: SARLGA251_RS06160
   MetaNetX MNXR27735

123. 3-hydroxyacyl-[acyl-carrier-protein] dehydratase (n-C18:0), EC 4.2.1.59
   (R)-3-Hydroxyoctadecanoyl-[acyl-carrier protein] => Water + trans-octadec-2-enoyl-[acyl-carrier protein]  (cytosol)
   MetaNetX MNXR27736

124. enoyl-[acyl-carrier-protein] reductase (NADH) (n-C18:0), EC 1.3.1.9
   proton + Nicotinamide adenine dinucleotide - reduced + trans-octadec-2-enoyl-[acyl-carrier protein] => Nicotinamide adenine dinucleotide + Octadecanoyl-ACP (n-C18:0ACP)  (cytosol)
   Genes: SARLGA251_RS05000
   MetaNetX MNXR27738

Subsystem: Fatty acid synthesis